Lactobacillus rhamnosus strain Lr108 (Tjmoutinho/Lactobacillus): Glycerophospholipid metabolism
Organism: Lacticaseibacillus rhamnosus
10 reactions and 9 genes.
The model file names no subsystems; reactions are grouped by the subsystem or pathway that their identifiers have in BiGG, VMH, KEGG or MetaCyc, so a group may be only a fragment of its pathway.

reaction | equation | compartment | EC | gene rule | PMID
rxn00758_c: sn-Glycero-3-phosphocholine glycerophosphohydrolase | H2O + Glycerophosphocholine => H+ + Glycerol-3-phosphate + Choline | cytosol | 3.1.4.2, 3.1.4.46 | 47715__SBML_DOT^SBML_DOT__peg_._1100 or 47715__SBML_DOT^SBML_DOT__peg_._1185 or 47715__SBML_DOT^SBML_DOT__peg_._732 | -
rxn00612_c: sn-Glycerol-3-phosphate:NADP+ 2-oxidoreductase | NADP + Glycerol-3-phosphate <=> NADPH + H+ + Glycerone-phosphate | cytosol | 1.1.1.94 | 47715__SBML_DOT^SBML_DOT__peg_._1840 or 47715__SBML_DOT^SBML_DOT__peg_._1840 | -
rxn00611_c: sn-Glycerol-3-phosphate:NAD+ 2-oxidoreductase | NAD + Glycerol-3-phosphate <=> NADH + H+ + Glycerone-phosphate | cytosol | 1.1.1.8, 1.1.1.94 | 47715__SBML_DOT^SBML_DOT__peg_._1840 or 47715__SBML_DOT^SBML_DOT__peg_._1840 | -
rxn05919_c: Acyl-CoA:glycerone-phosphate O-acyltransferase | Glycerone-phosphate + Acyl-CoA <=> CoA + Acylglycerone phosphate | cytosol | 2.3.1.42 | 47715__SBML_DOT^SBML_DOT__peg_._2413 | -
rxn00616_c: sn-Glycerol-3-phosphate:(acceptor) 2-oxidoreductase | FAD + H+ + Glycerol-3-phosphate <=> Glycerone-phosphate + FADH2 | cytosol | 1.1.5.3, 1.1.99.5 | 47715__SBML_DOT^SBML_DOT__peg_._575 | -
rxn01073_c: sn-Glycero-3-phosphoethanolamine glycerophosphohydrolase | H2O + Glycerophosphoethanolamine <=> H+ + Glycerol-3-phosphate + Aminoethanol | cytosol | 3.1.4.2, 3.1.4.46 | 47715__SBML_DOT^SBML_DOT__peg_._1100 or 47715__SBML_DOT^SBML_DOT__peg_._1185 or 47715__SBML_DOT^SBML_DOT__peg_._732 | -
rxn00621_c: CTP:sn-glycerol-3-phosphate cytidylyltransferase | CTP + Glycerol-3-phosphate => PPi + CDPglycerol | cytosol | 2.7.7.39 | - | -
rxn00539_c: ethanolamine ammonia-lyase (acetaldehyde-forming) | Aminoethanol <=> NH3 + Acetaldehyde | cytosol | 4.3.1.7 | 47715__SBML_DOT^SBML_DOT__peg_._1521 | -
rxn00751_c: ATP:choline phosphotransferase | ATP + Choline <=> ADP + H+ + Phosphocholine | cytosol | 2.7.1.32 | 47715__SBML_DOT^SBML_DOT__peg_._2789 | -
rxn01479_c: CTP:ethanolamine-phosphate cytidylyltransferase | CTP + Phosphoethanolamine <=> PPi + CDPethanolamine | cytosol | 2.7.7.14 | 47715__SBML_DOT^SBML_DOT__peg_._1694 | -

Genes: 47715__SBML_DOT^SBML_DOT__peg_._1521, 47715__SBML_DOT^SBML_DOT__peg_._1840, 47715__SBML_DOT^SBML_DOT__peg_._1100, 47715__SBML_DOT^SBML_DOT__peg_._1185, 47715__SBML_DOT^SBML_DOT__peg_._732, 47715__SBML_DOT^SBML_DOT__peg_._1694, 47715__SBML_DOT^SBML_DOT__peg_._2789, 47715__SBML_DOT^SBML_DOT__peg_._2413, 47715__SBML_DOT^SBML_DOT__peg_._575